blankName (saracardoso/Metabolic_Models): Metabolism of other amino acids
Organism: Homo sapiens
12 reactions and 9 genes.

1. MAR07128, EC 2.7.7.4
   ATP + H+ + selenate -> adenylylselenate + PPi  (cytosol)
   Genes: PAPSS1 or PAPSS2
   KEGG R04929; MetaNetX MNXR104310, MNXR109227

2. MAR07129, EC 2.7.1.25
   adenylylselenate + ATP -> 3-phosphoadenylylselenate + ADP + H+  (cytosol)
   Genes: PAPSS1 or PAPSS2
   KEGG R04928; MetaNetX MNXR109226, MNXR95491

3. MAR07130
   3-phosphoadenylylselenate + NADPH -> H+ + NADP+ + PAP + selenite  (cytosol)
   KEGG R04940; MetaNetX MNXR109237

4. MAR07131, EC 1.8.1.9
   4 H+ + 3 NADPH + selenite <-> 3 H2O + 3 NADP+ + selenide  (cytosol)
   Genes: TXNRD2 or TXNRD3 or TXNRD1
   KEGG R03596; MetaNetX MNXR108282

5. MAR07133, EC 4.4.1.16
   alanine + H+ + pyridoxal-phosphate + selenide <-> pyridoxine-phosphate + selenocysteine  (cytosol)
   Genes: SCLY
   KEGG R03599; MetaNetX MNXR104312, MNXR108284

6. MAR07140, EC 2.1.1.9
   H+ + SAH + se-methyl-L-selenocysteine <-> SAM + selenocysteine  (cytosol)
   KEGG R04931; MetaNetX MNXR109228

7. MAR07137, EC 4.4.1.1
   H2O + selenomethionine <-> 2-oxobutyrate + H+ + methaneselenol + NH3  (cytosol)
   Genes: CTH
   KEGG R04770; MetaNetX MNXR109104

8. MAR07141, EC 4.4.1.16
   H2O + se-methyl-L-selenocysteine -> H+ + methaneselenol + NH3 + pyruvate  (cytosol)
   Genes: SCLY
   KEGG R09366; MetaNetX MNXR112795

9. MAR07647, EC 1.4.3.3
   D-alanine + H2O + O2 -> H+ + H2O2 + NH3 + pyruvate  (peroxisome)
   Genes: DAO
   KEGG R05861; MetaNetX MNXR97134 Closed in the default model.

10. MAR08689, EC 1.4.3.3
   D-arginine + H2O + O2 -> 5-guanidino-2-oxopentanoate + H+ + H2O2 + NH3  (peroxisome)
   Genes: DAO
   KEGG R02923; MetaNetX MNXR97151

11. MAR08690, EC 1.4.3.3
   D-ornithine + H2O + O2 -> 5-amino-2-oxopentanoic acid + H+ + H2O2 + NH3  (peroxisome)
   Genes: DAO
   KEGG R02457; MetaNetX MNXR97763

12. MAR13083
   H+ + hypotaurine + NADH + O2 -> H2O + NAD+ + taurine  (cytosol)
   Genes: FMO1
   Evidence: PMID 32156684

Genes: PAPSS1, PAPSS2, TXNRD2, TXNRD3, TXNRD1, SCLY, CTH, DAO, FMO1